SRR9222281.asm1 (Gibbons-Lab/2021_microbiome_course_data): Methylglyoxal Metabolism
Organism: an organism or community that the file does not name
8 reactions and 22 genes.
The model file names no subsystems; reactions are grouped by the subsystem or pathway that their identifiers have in BiGG, VMH, KEGG or MetaCyc, so a group may be only a fragment of its pathway.

reaction | equation | compartment | EC | gene rule | PMID
AACTOOR: Aminoacetone:oxygen oxidoreductase(deaminating)(flavin-containing) | Aminoacetone + H2O + O2 → Hydrogen peroxide + Methylglyoxal + Ammonium | cytosol | 1.4.3.21, 1.4.3.4, 1.4.3.6 | - | -
ALR2: Aldose reductase (methylglyoxal) | H+ + Methylglyoxal + NADPH → Acetol cytosol + NADP+ | cytosol | 1.1.1.- | k141_1483_168 or k141_1531_20 or k141_1557_3 or k141_2128_16 or k141_2288_170 or k141_2288_8 or k141_2468_2 or k141_259_61 or k141_2633_2 or k141_481_7 or k141_718_28 or k141_744_5 or k141_90_11 | -
GLYOX3: Glyoxalase III | H2O + Methylglyoxal → H+ + D-Lactate | cytosol | 4.2.1.130 | k141_2288_351 | -
LALDO2x: D-Lactaldehyde:NAD+ 1-oxidoreductase | H+ + Methylglyoxal + NADH → D-Lactaldehyde + NAD+ | cytosol | 1.1.1.78, 1.1.1.79 | k141_1483_168 or k141_481_7 or k141_90_118 | -
LCARR: Lacaldehyde reductase (R-propane-1,2-diol forming) | H+ + D-Lactaldehyde + NADH ⇌ (R)-Propane-1,2-diol + NAD+ | cytosol | 1.1.1.77 | k141_1483_201 or k141_481_7 | -
LGTHL: Lactoylglutathione lyase | Reduced glutathione + Methylglyoxal → (R)-S-Lactoylglutathione | cytosol | 4.4.1.5 | k141_1585_209 or k141_2288_351 or k141_2288_41 | -
GLYOX: Hydroxyacylglutathione hydrolase | H2O + (R)-S-Lactoylglutathione → Reduced glutathione + H+ + D-Lactate | cytosol | 3.1.2.6 | k141_2160_2 or k141_2288_351 or k141_718_23 | -
MGSA: Methylglyoxal synthase | Dihydroxyacetone phosphate → Methylglyoxal + Phosphate | cytosol | 4.2.3.3 | k141_1591_3 or k141_2152_105 (can also be spontaneous) | -

Genes: k141_1483_168, k141_1531_20, k141_1557_3, k141_2128_16, k141_2288_170, k141_2288_8, k141_2468_2, k141_259_61, k141_2633_2, k141_481_7, k141_718_28, k141_744_5, k141_90_11, k141_2160_2, k141_2288_351, k141_718_23, k141_90_118, k141_1483_201, k141_1585_209, k141_2288_41, k141_1591_3, k141_2152_105